De Novo Triacylglycerol Biosynthesis TG(24:1(15Z)/18:1(9Z)/20:4(8Z,11Z,14Z,17Z)) (SMP0023916, PW024791)

Organism: Homo sapiens
Category: Metabolic

Summary:
A triglyceride (TG, triacylglycerol, TAG, or triacylglyceride) is an ester derived from glycerol and three fatty acids. Triglycerides are the main constituents of body fat in humans and other animals, as well as vegetable fat. They are also present in the blood to enable the bidirectional transference of adipose fat and blood glucose from the liver, and are a major component of human skin oils. (Wikipedia) De novo biosynthesis of triglycerides is also known as the phosphatidic acid pathway, and it is mainly associated with the liver and adipose tissue. All membrane-localized enzymes are coloured dark green in the image. First, dihydroxyacetone phosphate (or glycerone phosphate) from glycolysis is used by the cytosolic enzyme glycerol-3-phosphate dehydrogenase [NAD(+)] to synthesize sn-glycerol 3-phosphate. Second, the mitochondrial outer membrane enzyme glycerol-3-phosphate acyltransferase esterifies an acyl-group to the sn-1 position of sn-glycerol 3-phosphate to form 1-acyl-sn-glycerol 3-phosphate (lysophosphatidic acid or LPA). The next three steps are localized to the endoplasmic reticulum membrane. The enzyme 1-acyl-sn-glycerol-3-phosphate acyltransferase converts LPA into phosphatidic acid (1,2-diacyl-sn-glycerol 3-phosphate) by esterifying an acyl-group to the sn-2 position of the glycerol backbone. Next, magnesium-dependent phosphatidate phosphatase catalyzes the conversion of phosphatidic acid into diacylglycerol. Last, the enzyme diacylglycerol O-acyltransferase synthesizes triacylglycerol from diacylglycerol and a fatty acyl-CoA.

Reactions and transport:
1. NADH + Dihydroxyacetone phosphate + Hydrogen Ion => NAD + Glycerol 3-phosphate; catalysed by Glycerol-3-phosphate dehydrogenase [NAD(+)], cytoplasmic (GPD1)
2. Nervonoyl-CoA + Glycerol 3-phosphate => Coenzyme A + LPA(24:1(15Z)/0:0); catalysed by Glycerol-3-phosphate acyltransferase 1, mitochondrial (GPAM)
3. Oleoyl-CoA + LPA(24:1(15Z)/0:0) => Coenzyme A + PA(24:1(15Z)/18:1(9Z)); catalysed by 1-acyl-sn-glycerol-3-phosphate acyltransferase alpha (AGPAT1)
4. Water + PA(24:1(15Z)/18:1(9Z)) => Phosphate + DG(24:1(15Z)/18:1(9Z)/0:0); catalysed by Phosphatidate phosphatase LPIN1 (LPIN1)
5. Eicosatetraenoyl-CoA + DG(24:1(15Z)/18:1(9Z)/0:0) => Coenzyme A + TG(24:1(15Z)/18:1(9Z)/20:4(8Z,11Z,14Z,17Z)); catalysed by Diacylglycerol O-acyltransferase 1 (DGAT1)

Linked pathways:
Glycolysis via Dihydroxyacetone phosphate

Proteins:
Glycerol-3-phosphate acyltransferase 1, mitochondrial (GPAM, Q9HCL2); Glycerol-3-phosphate dehydrogenase [NAD(+)], cytoplasmic (GPD1, P21695); 1-acyl-sn-glycerol-3-phosphate acyltransferase alpha (AGPAT1, Q99943); Diacylglycerol O-acyltransferase 1 (DGAT1, O75907); Phosphatidate phosphatase LPIN1 (LPIN1, Q14693)

Metabolites:
Coenzyme A; DG(24:1(15Z)/18:1(9Z)/0:0); Dihydroxyacetone phosphate; Eicosatetraenoyl-CoA; Glycerol 3-phosphate; Hydrogen Ion; LPA(24:1(15Z)/0:0); NAD; NADH; Nervonoyl-CoA; Oleoyl-CoA; PA(24:1(15Z)/18:1(9Z)); Phosphate; TG(24:1(15Z)/18:1(9Z)/20:4(8Z,11Z,14Z,17Z)); Water

References:
PMID 18238778, PMID 21873652, PMID 16214399, PMID 8944226, PMID 24549054, PMID 7772607, PMID 14702039, PMID 17974005